One subsystem of bin20.mdl (vicru93/Community-scale-metabolic-modelling-in-AD), a genome-scale metabolic model of an organism or community that the file does not name: 8 reactions and 4 genes.
The model file names no subsystems; reactions are grouped by the subsystem or pathway that their identifiers have in BiGG, VMH, KEGG or MetaCyc, so a group may be only a fragment of its pathway.

- 3-Isopropylmalate <-> H2O + 2-Isopropylmaleate in the cytosol. 3-Isopropylmalate hydro-lyase (EC 4.2.1.33), encoded by bin20.fa_assembly.RAST.CDS.2104 and bin20.fa_assembly.RAST.CDS.2103_mRNA and bin20.fa_assembly.RAST.CDS.2104_mRNA and bin20.fa_assembly.RAST.CDS.2103. Rhea 10678; KEGG R04001; MetaNetX MNXR100827, MNXR141683.
- 2-Isopropylmalate <-> H2O + 2-Isopropylmaleate in the cytosol. 2-Isopropylmalate hydro-lyase (EC 4.2.1.33), encoded by (bin20.fa_assembly.RAST.CDS.2104 and bin20.fa_assembly.RAST.CDS.2104_mRNA) or (bin20.fa_assembly.RAST.CDS.2103_mRNA and bin20.fa_assembly.RAST.CDS.2103). Rhea 16296; KEGG R03968; MetaNetX MNXR100826, MNXR132709.
- H2O + Acetyl-CoA + 3-Methyl-2-oxobutanoate -> CoA + H+ + 2-Isopropylmalate in the cytosol. acetyl-CoA:3-methyl-2-oxobutanoate C-acetyltransferase (thioester-hydrolysing, carboxymethyl-forming) (EC 4.1.3.12, 2.3.3.13), no gene assigned. Rhea 21525, 21527; KEGG R01213; MetaNetX MNXR132738, MNXR100879.
- 2-Aceto-2-hydroxybutanoate -> (R)-3-Hydroxy-3-methyl-2-oxopentanoate in the cytosol. (S)-2-Aceto-2-hydroxybutanoate:NADP+ oxidoreductase (isomerizing) (EC 5.4.99.3, 1.1.1.86), no gene assigned. Rhea 25407; KEGG R05069; MetaNetX MNXR134507, MNXR100903.
- NADPH + H+ + (R)-3-Hydroxy-3-methyl-2-oxopentanoate -> 2,3-Dihydroxy-3-methylvalerate + NADP in the cytosol. (R)-2,3-Dihydroxy-3-methylpentanoate:NADP+ oxidoreductase (isomerizing) (EC 1.1.1.86), no gene assigned. KEGG R05068; MetaNetX MNXR134506, MNXR100905.
- 2,3-Dihydroxy-3-methylvalerate -> H2O + 3MOP in the cytosol. (R)-2,3-Dihydroxy-3-methylpentanoate hydro-lyase (EC 4.2.1.9), no gene assigned. Rhea 27697, 27695; KEGG R05070; MetaNetX MNXR134508, MNXR97359.
- NAD + 3-Isopropylmalate -> NADH + H+ + 2-isopropyl-3-oxosuccinate in the cytosol. 3-Isopropylmalate:NAD+ oxidoreductase (EC 1.1.1.85), no gene assigned. Rhea 10895; KEGG R04426; MetaNetX MNXR100878, MNXR142034.
- H+ + 2-isopropyl-3-oxosuccinate -> CO2 + 4MOP in the cytosol. 2-Oxo-4-methyl-3-carboxypentanoate decarboxylation, no gene assigned. Rhea 25079, 25081; KEGG R01652; MetaNetX MNXR102180.

Subsystem: Valine, leucine and isoleucine biosynthesis